401472.3 (emmamglass/ProbioticsAndWomensHealth): Benzoate degradation
Organism: Corynebacterium ureicelerivorans
5 reactions and 6 genes.
The model file names no subsystems; reactions are grouped by the subsystem or pathway that their identifiers have in BiGG, VMH, KEGG or MetaCyc, so a group may be only a fragment of its pathway.
The model names genes by KEGG entries, such as tos:Theos_2227. These are probably homologs, not this organism's own genes.

- 4-Carboxy-4-hydroxy-2-oxoadipate <=> 4-Oxalomesaconate + H2O in the cytosol. 2-Hydroxy-4-oxobutane-1,2,4-tricarboxylate 2,3-hydro-lyase (EC 4.2.1.83), encoded by tos:Theos_2227 or pdx:Psed_3700 or tbc:A0O31_00078.
- NADH + O2 + H+ + Benzoate => cis-1,2-dihydroxybenzoate + NAD in the cytosol. benzoate 1,2-dioxygenase (EC 1.14.12.10), encoded by krs:EQG70_04350.
- NADPH + O2 + H+ + Benzoate => NADP + cis-1,2-dihydroxybenzoate in the cytosol. rxn03898 (EC 1.14.12.10), encoded by krs:EQG70_04350.
- 3-Hydroxypimelyl-CoA + NAD <=> 3-Ketopimelyl-CoA + NADH + H+ in the cytosol. 3-hydroxypimeloyl-CoA:NAD+ oxidoreductase (EC 1.1.1.259), encoded by cbw:RR42_s3042.
- 4-Carboxymuconolactone + H+ => 3-oxoadipate-enol-lactone + CO2 in the cytosol. 4-Carboxymuconolactone carboxy-lyase (EC 4.1.1.44), encoded by rhy:RD110_24780.